One subsystem of modelPP_Amylase (edkerk/pcSecYeastSpecies), a genome-scale metabolic model of Komagataella phaffii GS115: 4 reactions.
The model file names no subsystems; reactions are grouped by the subsystem or pathway that their identifiers have in BiGG, VMH, KEGG or MetaCyc, so a group may be only a fragment of its pathway.

1. Glutamate formimidoyltransferase, EC 2.1.2.5, 4.3.1.4
   L-Glutamate + 5-Formiminotetrahydrofolate <-> Tetrahydrofolate + N-Formimino-L-glutamate  (cytoplasm)

2. histidase
   L-Histidine -> Ammonium + Urocanate  (cytoplasm)

3. urocanase, EC 4.2.1.49
   H2O + Urocanate -> 4-Imidazolone-5-propanoate  (cytoplasm)

4. imidazolonepropionase, EC 3.5.2, 3.5.2.7
   H2O + 4-Imidazolone-5-propanoate -> N-Formimino-L-glutamate  (cytoplasm)

Subsystem: Histidine metabolism